A KEGG organism pathway
Organism: Pseudoalteromonas sp. Xi13 (Prokaryotes > Bacteria > other Gammaproteobacteria > Pseudoalteromonas)
Projected from a reference pathway through KEGG orthologs, so not all of it need apply to this organism.
Only part of this genome's gene assignments is listed here.

[Reactions]
  3-Cyano-L-alanine => gamma-Glutamyl-beta-cyanoalanine. 3-Cyano-L-alanine + L-Glutamate <=> gamma-Glutamyl-beta-cyanoalanine + H2O (R03970, EC 2.3.2.2). Catalysed by gamma-glutamyltranspeptidase / glutathione hydrolase: ggt (EJ103_08360), ggt (EJ103_11680).
  3-Aminopropiononitrile => gamma-Glutamyl-beta-aminopropiononitrile. 3-Aminopropiononitrile + L-Glutamate <=> gamma-Glutamyl-beta-aminopropiononitrile + H2O (R03971, EC 2.3.2.2). Catalysed by gamma-glutamyltranspeptidase / glutathione hydrolase: ggt.
  Dhurrin => (S)-4-Hydroxymandelonitrile. Dhurrin + H2O <=> (S)-4-Hydroxymandelonitrile + beta-D-Glucose (R10035, EC 3.2.1.21). Catalysed by beta-glucosidase: EJ103_09595.
  Glycine <=> L-Serine. 5,10-Methylenetetrahydrofolate + Glycine + H2O <=> Tetrahydrofolate + L-Serine (R00945, EC 2.1.2.1). Catalysed by glycine hydroxymethyltransferase: EJ103_03685.
  Prunasin => Mandelonitrile. Prunasin + H2O <=> Mandelonitrile + D-Glucose (R02558, EC 3.2.1.21). Catalysed by beta-glucosidase: EJ103_09595.
  Amygdalin => Prunasin. Prunasin + D-Glucose <=> Amygdalin + H2O (R02985, EC 3.2.1.21). Catalysed by beta-glucosidase: EJ103_09595.
  Lotaustralin => (2R)-2-Hydroxy-2-methylbutanenitrile. Lotaustralin + H2O <=> (2R)-2-Hydroxy-2-methylbutanenitrile + beta-D-Glucose (R10039, EC 3.2.1.21). Catalysed by beta-glucosidase: EJ103_09595.
  Linamarin => Acetone cyanohydrin. Linamarin + H2O <=> Acetone cyanohydrin + beta-D-Glucose (R10040, EC 3.2.1.21). Catalysed by beta-glucosidase: EJ103_09595.

Name of this pathway: Cyanoamino acid metabolism - Pseudoalteromonas sp. Xi13
KEGG pathway pxsi00460
Class: Metabolism > Metabolism of other amino acids
